Retinol metabolism in Clostridium perfringens ATCC 13124
Subsystem of Clostridium_perfringens_ATCC_13124_SEED_model (Waschina/gapseqEval), a genome-scale metabolic model of Clostridium perfringens ATCC 13124. It holds 4 reactions and 3 genes.
The model file names no subsystems; reactions are grouped by the subsystem or pathway that their identifiers have in BiGG, VMH, KEGG or MetaCyc, so a group may be only a fragment of its pathway.

1. Palmitoyl-CoA:retinol O-acyltransferase (rxn01701_c0), EC 2.3.1.76
   Palmitoyl-CoA + Retinol <-> CoA + Retinol palmitate  (cytosol_0)
   Genes: fig|195103.10.peg.1923

2. Acyl-CoA:retinol O-acyltransferase (rxn06160_c0), EC 2.3.1.76
   Retinol + Acyl-CoA <-> CoA + H+ + Retinyl ester  (cytosol_0)
   Genes: fig|195103.10.peg.1923

3. Retinol:NAD+ oxidoreductase (rxn01530_c0), EC 1.1.1.1, 1.1.1.105
   NAD + Retinol <-> NADH + H+ + Retinal  (cytosol_0)
   Genes: fig|195103.10.peg.2735 or fig|195103.10.peg.430

4. Palmitoyl-CoA:retinol O-acyltransferase (rxn11892_c0), EC 2.3.1.76
   Palmitoyl-CoA + 11-cis-Retinol <-> CoA + 11-cis-Retinyl palmitate  (cytosol_0)
   Genes: fig|195103.10.peg.1923